Ascorbate and aldarate metabolism - Rhizobium etli CIAT 652
KEGG pathway rec00053
Organism: Rhizobium etli CIAT 652 (Prokaryotes > Bacteria > Alphaproteobacteria > Rhizobium)
Derived from the reference map by orthology, which does not show that the pathway is active here.
Class: Metabolism > Carbohydrate metabolism

## UDP-GlcA/GalA biosynthesis, UDP-Glc => UDP-GlcA => UDP-GalA (module M00999, complete in this genome)
1) UDP-glucose => UDP-glucuronate. UDP-glucose + H2O + 2 NAD+ <=> UDP-glucuronate + 2 NADH + 2 H+ (R00286, EC 1.1.1.22). Catalysed by UDPglucose 6-dehydrogenase: rkpK (RHECIAT_CH0003478).
2) UDP-glucuronate <=> UDP-D-galacturonate (R01385, EC 5.1.3.6). Catalysed by UDP-glucuronate 4-epimerase: RHECIAT_PC0000849, lpsL (RHECIAT_CH0003491).

## Further reactions
- L-Gulonate <=> L-Gulono-1,4-lactone. L-Gulono-1,4-lactone + H2O <=> L-Gulonate (R02933, EC 3.1.1.17). Catalysed by gluconolactonase: RHECIAT_CH0003978.
- L-Galactose => L-Galactono-1,4-lactone. L-Galactose + NAD+ <=> L-Galactono-1,4-lactone + NADH + H+ (R07675, EC 1.1.1.122). Catalysed by D-threo-aldose 1-dehydrogenase: RHECIAT_CH0000565, RHECIAT_PC0000601.
- D-Glucuronolactone <=> D-Glucarate. D-Glucuronolactone + NAD+ + 2 H2O <=> D-Glucarate + NADH + H+ (R02957, EC 1.2.1.3). Catalysed by aldehyde dehydrogenase (NAD+): RHECIAT_PC0000542.
- 5-Dehydro-4-deoxy-D-glucarate <=> 2,5-Dioxopentanoate. 5-Dehydro-4-deoxy-D-glucarate <=> 2,5-Dioxopentanoate + H2O + CO2 (R02279, EC 4.2.1.41). Catalysed by 5-dehydro-4-deoxyglucarate dehydratase: RHECIAT_PC0000822, kdgD (RHECIAT_CH0002104).
- 2,5-Dioxopentanoate <=> 2-Oxoglutarate. 2,5-Dioxopentanoate + NADP+ + H2O <=> 2-Oxoglutarate + NADPH + H+ (R00264, EC 1.2.1.26, 1.2.1.3). Catalysed by aldehyde dehydrogenase (NAD+): RHECIAT_PC0000542; 2,5-dioxopentanoate dehydrogenase: RHECIAT_PC0000821.
- D-Galacturonate => D-Galactaro-1,5-lactone. D-Galacturonate + NAD+ <=> D-Galactaro-1,5-lactone + NADH + H+ (R10841, EC 1.1.1.203). Catalysed by uronate dehydrogenase: RHECIAT_PC0000820, RHECIAT_PC0000425.
- L-Arabinonate <=> 2-Dehydro-3-deoxy-L-arabinonate. L-Arabinonate <=> 2-Dehydro-3-deoxy-L-arabinonate + H2O (R02522, EC 4.2.1.25). Catalysed by L-arabonate dehydrase: ilvD2 (RHECIAT_CH0003382).

## Modules complete in this genome
- UDP-GlcA/GalA biosynthesis, UDP-Glc => UDP-GlcA => UDP-GalA (M00999)
